One subsystem of AGORA 1.03 Clostridium clariflavum DSM 19732, a genome-scale metabolic model of Clostridium clariflavum DSM 19732: 10 reactions and 14 genes.

1. Alanine Racemase, EC 5.1.1.1
   L-alanine <-> D-alanine  (cytosol)
   Genes: 720554.3.peg.414

2. D-alanine--D-alanine ligase (EC 6.3.2.4)
   2 D-alanine + ATP -> ADP + D-Alanyl-D-alanine + H+ + phosphate  (cytosol)
   Genes: unknown gene

3. N-Acetyl-L-Aspartate Amidohydrolase, EC 3.5.1.14, 3.5.1.15
   N-acetyl-L-aspartate(2-) + H2O -> acetate + L-aspartate(1-)  (cytosol)
   Genes: g.27460.CDS.1809

4. Argininosuccinate Synthase, EC 6.3.4.5
   L-aspartate(1-) + ATP + L-citrulline -> AMP + N(omega)-(L-Arginino)succinate + H+ + Diphosphate  (cytosol)
   Genes: 720554.3.peg.1291

5. Argininosuccinate Lyase, EC 4.3.2.1
   N(omega)-(L-Arginino)succinate <-> L-argininium(1+) + Fumarate  (cytosol)
   Genes: 720554.3.peg.1290

6. Asparagine Synthase (Glutamine-Hydrolysing), EC 6.3.5.4
   L-aspartate(1-) + ATP + L-glutamine + H2O -> AMP + L-asparagine + L-glutamate(1-) + H+ + Diphosphate  (cytosol)
   Genes: 720554.3.peg.2718

7. Aspartate Transaminase, EC 2.6.1.1
   2-Oxoglutarate + L-aspartate(1-) <-> L-glutamate(1-) + Oxaloacetate  (cytosol)
   Genes: 720554.3.peg.1388 or 720554.3.peg.1894 or 720554.3.peg.2693 or 720554.3.peg.2869 or 720554.3.peg.3262

8. asparagine synthetase, EC 6.3.1.1, 6.3.5.4
   L-aspartate(1-) + ATP + Ammonium -> AMP + L-asparagine + H+ + Diphosphate  (cytosol)
   Genes: 720554.3.peg.1147

9. L Aspartate ammonia ligase ADP forming, irreversible
   L-aspartate(1-) + ATP + Ammonium -> ADP + L-asparagine + H+ + phosphate  (cytosol)
   Genes: g.27460.CDS.3292

10. L-aspartase, EC 4.3.1.1
   L-aspartate(1-) -> Fumarate + Ammonium  (cytosol)
   Genes: 720554.3.peg.2531 or 720554.3.peg.3041

Subsystem: Alanine and aspartate metabolism